EMBL GEMs Campylobacter hyointestinalis subsp lawsonii LMG 15993: Alternate Carbon Metabolism
Organism: Campylobacter hyointestinalis subsp lawsonii LMG 15993
20 reactions and 21 genes.
The model file names no subsystems; reactions are grouped by the subsystem or pathway that their identifiers have in BiGG, VMH, KEGG or MetaCyc, so a group may be only a fragment of its pathway.

reaction | equation | compartment | EC | gene rule | PMID
Arabinose-5-phosphate isomerase | D-Ribulose 5-phosphate <=> D-Arabinose 5-phosphate | cytosol | 5.3.1.13 | WP_082858113.1 | -
Alcohol dehydrogenase (methanol) | Methanol + NAD+ <=> Formaldehyde + H+ + NADH | cytosol | 1.1.1.244 | WP_063998469.1 | -
Alcohol dehydrogenase (butanol) | NAD+ + Butanol <=> Butanal + H+ + NADH | cytosol | 1.1.1, 1.1.1.- | - | -
N-acetyl-D-mannosamine kinase | N-Acetyl-D-mannosamine + ATP => N-Acetyl-D-mannosamine 6-phosphate + ADP + H+ | cytosol | 2.7.1.60 | - | -
N-acetylmannosamine 6-phosphate epimerase | N-Acetyl-D-mannosamine 6-phosphate <=> N-Acetyl-D-glucosamine 6-phosphate | cytosol | 5.1.3.9 | - | -
N-acetylglucosamine-6-phosphate deacetylase | N-Acetyl-D-glucosamine 6-phosphate + H2O => Acetate + D-Glucosamine 6-phosphate | cytosol | 3.5.1.25 | - | -
3,5-cyclic-nucleotide phosphodiesterase | H2O + Cyclic diguanosine monophosphate => H+ + 5-Phosphoguanylyl(3->5)guanosine | cytosol | - | WP_059434976.1 or WP_063998076.1 or WP_063998478.1 or WP_063998798.1 or WP_063998823.1 or WP_082858115.1 | -
Cytidine hydrolase | Cytidine + H2O => Cytosine + D-Ribose | cytosol | 3.2.2.8 | - | -
Beta-fructofuranosidase | H2O + Sucrose 6-phosphate => D-Fructose + D-Glucose 6-phosphate | cytosol | 3.2.1.26 | - | -
Hexokinase (D-fructose:ATP) | ATP + D-Fructose => ADP + D-Fructose 6-phosphate + H+ | cytosol | 2.7.1.4 | - | -
Phosphoglucomutase | D-Glucose 1-phosphate <=> D-Glucose 6-phosphate | cytosol | 5.4.2.5 | WP_063998844.1 | -
Glycerol-3-phosphate dehydrogenase (NADP) | Glycerol 3-phosphate + NADP+ <=> Dihydroxyacetone phosphate + H+ + NADPH | cytosol | 1.1.1.94 | WP_063998017.1 | -
Phosphoglycolate phosphatase | 2-Phosphoglycolate + H2O => Glycolate + Phosphate | cytosol | 3.1.3.18 | WP_063998198.1 or WP_063998776.1 | -
Phosphomannomutase | D-Mannose 1-phosphate <=> D-Mannose 6-phosphate | cytosol | 5.4.2.8 | WP_063997863.1 or WP_063998137.1 | -
Pyruvate synthase | 2-Oxobutanoate + CoA + Ferredoxin (oxidized form 4:2) <=> CO2 + H+ + Propanoyl-CoA + Ferredoxin (reduced form 4:2) | cytosol | - | - | -
Propanoyl-CoA: succinate CoA-transferase | Propanoyl-CoA + Succinate => Propionate (n-C3:0) + Succinyl-CoA | cytosol | 2.8.3.1 | WP_063998102.1 | -
Acetate-CoA ligase (ADP-forming) | ATP + CoA + Propionate (n-C3:0) => ADP + Phosphate + Propanoyl-CoA | cytosol | 6.2.1.13 | - | -
Phosphate acetyltransferase | Phosphate + Propanoyl-CoA => CoA + Propanoyl phosphate | cytosol | 2.3.1.8 | WP_063998057.1 | -
Propionate kinase | ADP + Propanoyl phosphate <=> ATP + Propionate (n-C3:0) | cytosol | 2.7.2.15 | WP_063998056.1 | -
UDPglucose 4-epimerase | UDPglucose <=> UDPgalactose | cytosol | 5.1.3.2 | WP_063997457.1 or WP_063997546.1 or WP_063998632.1 or WP_082858091.1 | -